Pathway: Sulfur relay system - Listeria monocytogenes 08-5923 (serotype 1/2a)
KEGG pathway lmy04122
Organism: Listeria monocytogenes 08-5923 (serotype 1/2a) (Prokaryotes > Bacteria > Bacilli > Listeria)
Projected from a reference pathway through KEGG orthologs, so not all of it need apply to this organism.
Class: Genetic Information Processing > Folding, sorting and degradation

[Interactions and regulation (reference wiring, genes placed by orthology)]
  LM5923_1082 [moaD] binds LM5923_1086 [moeB].
  LM5923_1082 [moaD] activates LM5923_1081 [MOCS2B].
  LM5923_2175 [iscS]/LM5923_1692 [iscS]/LM5923_1610 [iscS] activates LM5923_1086 [moeB].
  LM5923_2175 [iscS]/LM5923_1692 [iscS]/LM5923_1610 [iscS] activates LM5923_1691 [thiI].

[Genes]
  LM5923_2175: hypothetical protein [K04487; EC 2.8.1.7]
  LM5923_1692: hypothetical protein [K04487; EC 2.8.1.7]
  LM5923_1610: hypothetical protein [K04487; EC 2.8.1.7]
  LM5923_1609: hypothetical protein [K00566; EC 2.8.1.13]
  LM5923_1081: hypothetical protein [K03635; EC 2.8.1.12]
  moaA (LM5923_1084): molybdenum cofactor biosynthesis protein A [K03639; EC 4.1.99.22]
  LM5923_1082: hypothetical protein [K03636]
  LM5923_1086: hypothetical protein [K21029; EC 2.7.7.80]
  moaC (LM5923_1083): molybdenum cofactor biosynthesis protein C [K03637; EC 4.6.1.17]
  LM5923_1085: hypothetical protein [K03638; EC 2.7.7.75]
  LM5923_1691: hypothetical protein [K03151; EC 2.8.1.4]
